Reactions with no subsystem in Escherichia coli str. K-12 substr. MG1655 (part 10 of 15)
Subsystem of ecModel of iML1515 (NBISweden/workshop_omics_integration), a genome-scale metabolic model of Escherichia coli str. K-12 substr. MG1655. It holds 3791 reactions and 1259 genes.

1894. 3-hydroxyacyl-[acyl-carrier-protein] dehydratase (n-C18:0) (arm)
   (R)-3-Hydroxyoctadecanoyl-[acyl-carrier protein] => pmet_3HAD180  (cytosol)
   Genes: fabA or fabZ

1895. 3-hydroxyacyl-[acyl-carrier-protein] dehydratase (n-C18:0) (No1)
   1.4378e-07 prot_P0A6Q3 + pmet_3HAD180 => Trans-octadec-2-enoyl-[acyl-carrier protein] + H2O  (cytosol)
   Genes: fabA

1896. Enoyl-[acyl-carrier-protein] reductase (NADH) (n-C18:0) (No1)
   H+ + Trans-octadec-2-enoyl-[acyl-carrier protein] + NADH + 2.3343e-05 prot_P0AEK4 => NAD+ + Octadecanoyl-ACP (n-C18:0ACP)  (cytosol)
   Genes: fabI

1897. Acyl-(acyl carrier protein):phosphate acyltransferase (C18:0) (No1)
   H+ + Phosphate + Octadecanoyl-ACP (n-C18:0ACP) + 1.8519e-07 prot_P0A6A8 + 1.8519e-07 prot_P27247 => Octadecanoyl-phosphate (n-C18:0) + Acyl carrier protein  (cytosol)
   Genes: acpP and plsX

1898. Acylphosphatase (C18:0) (No1)
   H2O + Octadecanoyl-phosphate (n-C18:0) + 179.212 prot_P0AB65 => 2 H+ + Octadecanoate (n-C18:0) + Phosphate  (cytosol)
   Genes: yccX

1899. Enoyl-[acyl-carrier-protein] reductase (NADPH) (n-C18:0) (No1)
   H+ + Trans-octadec-2-enoyl-[acyl-carrier protein] + NADPH + 2.3343e-05 prot_P0AEK4 => NADP + Octadecanoyl-ACP (n-C18:0ACP)  (cytosol)
   Genes: fabI

1900. 3-hydroxyacyl-[acyl-carrier-protein] dehydratase (n-C18:0) (No2)
   1.4378e-07 prot_P0A6Q6 + pmet_3HAD180 => Trans-octadec-2-enoyl-[acyl-carrier protein] + H2O  (cytosol)
   Genes: fabZ

1901. 3-oxoacyl-[acyl-carrier-protein] reductase (n-C18:0) (reversible) (No1)
   (R)-3-Hydroxyoctadecanoyl-[acyl-carrier protein] + NADP + 0.00047081 prot_P0AEK2 => H+ + 3-Oxooctadecanoyl-[acyl-carrier protein] + NADPH  (cytosol)
   Genes: fabG

1902. 3-oxoacyl-[acyl-carrier-protein] synthase (n-C18:0) (No2)
   0.0034722 prot_P0A953 + pmet_3OAS180 => 3-Oxooctadecanoyl-[acyl-carrier protein] + CO2 CO2 + Acyl carrier protein  (cytosol)
   Genes: fabB

1903. Fatty-acyl-ACP hydrolase (No1)
   H2O + Palmitoyl-ACP (n-C16:0ACP) + 0.0013228 prot_P21515 => H+ + Hexadecanoate (n-C16:0) + Acyl carrier protein  (cytosol)
   Genes: acpH

1904. Acyl-(acyl carrier protein):phosphate acyltransferase (C16:0) (No1)
   H+ + Phosphate + Palmitoyl-ACP (n-C16:0ACP) + 1.8519e-07 prot_P0A6A8 + 1.8519e-07 prot_P27247 => Hexadecanoyl-phosphate (n-C16:0) + Acyl carrier protein  (cytosol)
   Genes: acpP and plsX

1905. Acylphosphatase (C16:0) (No1)
   Hexadecanoyl-phosphate (n-C16:0) + H2O + 179.212 prot_P0AB65 => 2 H+ + Phosphate + Hexadecanoate (n-C16:0)  (cytosol)
   Genes: yccX

1906. Enoyl-[acyl-carrier-protein] reductase (NADH) (n-C16:0) (No1)
   H+ + Trans-Hexadec-2-enoyl-[acyl-carrier protein] + NADH + 2.3343e-05 prot_P0AEK4 => NAD+ + Palmitoyl-ACP (n-C16:0ACP)  (cytosol)
   Genes: fabI

1907. 3-hydroxyacyl-[acyl-carrier-protein] dehydratase (n-C16:0) (No2)
   1.4378e-07 prot_P0A6Q6 + pmet_3HAD160 => Trans-Hexadec-2-enoyl-[acyl-carrier protein] + H2O  (cytosol)
   Genes: fabZ

1908. 3-oxoacyl-[acyl-carrier-protein] reductase (n-C16:0) (reversible) (No1)
   NADP + R-3-hydroxypalmitoyl-[acyl-carrier protein] + 0.00047081 prot_P0AEK2 => H+ + NADPH + 3-Oxohexadecanoyl-[acyl-carrier protein]  (cytosol)
   Genes: fabG

1909. 3-oxoacyl-[acyl-carrier-protein] synthase (n-C16:0) (No2)
   0.0059102 prot_P0AAI5 + pmet_3OAS160 => 3-Oxohexadecanoyl-[acyl-carrier protein] + CO2 CO2 + Acyl carrier protein  (cytosol)
   Genes: fabF

1910. Fatty-acyl-ACP hydrolase (No1)
   H2O + Myristoyl-ACP (n-C14:0ACP) + 0.0013228 prot_P21515 => H+ + Tetradecanoate (n-C14:0) + Acyl carrier protein  (cytosol)
   Genes: acpH

1911. Acyl-(acyl carrier protein):phosphate acyltransferase (C14:0) (No1)
   H+ + Phosphate + Myristoyl-ACP (n-C14:0ACP) + 1.8519e-07 prot_P0A6A8 + 1.8519e-07 prot_P27247 => Tetradecanoyl-phosphate (n-C14:0) + Acyl carrier protein  (cytosol)
   Genes: acpP and plsX

1912. Acylphosphatase (C14:0) (No1)
   Tetradecanoyl-phosphate (n-C14:0) + H2O + 179.212 prot_P0AB65 => 2 H+ + Phosphate + Tetradecanoate (n-C14:0)  (cytosol)
   Genes: yccX

1913. Enoyl-[acyl-carrier-protein] reductase (NADPH) (n-C14:0) (No1)
   H+ + Trans-Tetradec-2-enoyl-[acyl-carrier protein] + NADPH + 2.3343e-05 prot_P0AEK4 => NADP + Myristoyl-ACP (n-C14:0ACP)  (cytosol)
   Genes: fabI

1914. 3-hydroxyacyl-[acyl-carrier-protein] dehydratase (n-C14:0) (No2)
   1.4378e-07 prot_P0A6Q6 + pmet_3HAD140 => H2O + Trans-Tetradec-2-enoyl-[acyl-carrier protein]  (cytosol)
   Genes: fabZ

1915. 3-oxoacyl-[acyl-carrier-protein] reductase (n-C14:0) (reversible) (No1)
   NADP + (R)-3-Hydroxytetradecanoyl-[acyl-carrier protein] + 0.00047081 prot_P0AEK2 => H+ + NADPH + 3-Oxotetradecanoyl-[acyl-carrier protein]  (cytosol)
   Genes: fabG

1916. 3-oxoacyl-[acyl-carrier-protein] reductase (n-C14:0) (No1)
   H+ + NADPH + 3-Oxotetradecanoyl-[acyl-carrier protein] + 0.00047081 prot_P0AEK2 => NADP + (R)-3-Hydroxytetradecanoyl-[acyl-carrier protein]  (cytosol)
   Genes: fabG

1917. Fatty-acyl-ACP hydrolase (No1)
   Cis-tetradec-7-enoyl-[acyl-carrier protein] (n-C14:1) + H2O + 0.0013228 prot_P21515 => H+ + Tetradecenoate (n-C14:1) + Acyl carrier protein  (cytosol)
   Genes: acpH

1918. Acyl-(acyl carrier protein):phosphate acyltransferase (C14:1) (No1)
   H+ + Cis-tetradec-7-enoyl-[acyl-carrier protein] (n-C14:1) + Phosphate + 1.8519e-07 prot_P0A6A8 + 1.8519e-07 prot_P27247 => Tetradecanoyl-phosphate (n-C14:1) + Acyl carrier protein  (cytosol)
   Genes: acpP and plsX

1919. Acylphosphatase (C14:1) (No1)
   Tetradecanoyl-phosphate (n-C14:1) + H2O + 179.212 prot_P0AB65 => 2 H+ + Phosphate + Tetradecenoate (n-C14:1)  (cytosol)
   Genes: yccX

1920. Enoyl-[acyl-carrier-protein] reductase (NADH) (n-C14:1) (No1)
   H+ + Trans-3-cis-7-myristoleoyl-[acyl-carrier protein] + NADH + 2.3343e-05 prot_P0AEK4 => NAD+ + Cis-tetradec-7-enoyl-[acyl-carrier protein] (n-C14:1)  (cytosol)
   Genes: fabI

1921. 3-hydroxyacyl-[acyl-carrier-protein] dehydratase (n-C14:1) (No2)
   1.4378e-07 prot_P0A6Q6 + pmet_3HAD141 => Trans-3-cis-7-myristoleoyl-[acyl-carrier protein] + H2O  (cytosol)
   Genes: fabZ

1922. Enoyl-[acyl-carrier-protein] reductase (NADH) (n-C12:1) (No1)
   H+ + Trans-3-cis-5-dodecenoyl-[acyl-carrier protein] + NADH + 2.3343e-05 prot_P0AEK4 => NAD+ + Cis-dodec-5-enoyl-[acyl-carrier protein] (n-C12:1)  (cytosol)
   Genes: fabI

1923. 3-hydroxyacyl-[acyl-carrier-protein] dehydratase (n-C12:1) (No2)
   1.4378e-07 prot_P0A6Q6 + pmet_3HAD121 => Trans-3-cis-5-dodecenoyl-[acyl-carrier protein] + H2O  (cytosol)
   Genes: fabZ

1924. Trans-2-decenoyl-ACP isomerase (reversible) (No1)
   Cis-dec-3-enoyl-[acyl-carrier protein] (n-C10:1) + 1.4378e-07 prot_P0A6Q3 => Trans-Dec-2-enoyl-[acyl-carrier protein]  (cytosol)
   Genes: fabA

1925. Enoyl-[acyl-carrier-protein] reductase (NADPH) (n-C10:0) (No1)
   H+ + Trans-Dec-2-enoyl-[acyl-carrier protein] + NADPH + 2.3343e-05 prot_P0AEK4 => NADP + Decanoyl-ACP (n-C10:0ACP)  (cytosol)
   Genes: fabI

1926. Fatty-acyl-ACP hydrolase (No1)
   H2O + Decanoyl-ACP (n-C10:0ACP) + 0.0013228 prot_P21515 => Decanoate (n-C10:0) + H+ + Acyl carrier protein  (cytosol)
   Genes: acpH

1927. Enoyl-[acyl-carrier-protein] reductase (NADH) (n-C10:0) (No1)
   H+ + Trans-Dec-2-enoyl-[acyl-carrier protein] + NADH + 2.3343e-05 prot_P0AEK4 => NAD+ + Decanoyl-ACP (n-C10:0ACP)  (cytosol)
   Genes: fabI

1928. 3-hydroxyacyl-[acyl-carrier-protein] dehydratase (n-C10:0) (No2)
   1.4378e-07 prot_P0A6Q6 + pmet_3HAD100 => Trans-Dec-2-enoyl-[acyl-carrier protein] + H2O  (cytosol)
   Genes: fabZ

1929. 3-oxoacyl-[acyl-carrier-protein] reductase (n-C10:0) (reversible) (No1)
   NADP + (R)-3-Hydroxydecanoyl-[acyl-carrier protein] + 0.00047081 prot_P0AEK2 => H+ + 3-Oxodecanoyl-[acyl-carrier protein] + NADPH  (cytosol)
   Genes: fabG

1930. 3-oxoacyl-[acyl-carrier-protein] synthase (n-C10:0) (No2)
   0.0059102 prot_P0AAI5 + pmet_3OAS100 => 3-Oxodecanoyl-[acyl-carrier protein] + CO2 CO2 + Acyl carrier protein  (cytosol)
   Genes: fabF

1931. 3-oxoacyl-[acyl-carrier-protein] synthase (n-C14:0) (arm)
   H+ + Dodecanoyl-ACP (n-C12:0ACP) + Malonyl-[acyl-carrier protein] => pmet_3OAS140  (cytosol)
   Genes: fabB or fabF

1932. 3-oxoacyl-[acyl-carrier-protein] synthase (n-C14:0) (No1)
   0.0034722 prot_P0A953 + pmet_3OAS140 => 3-Oxotetradecanoyl-[acyl-carrier protein] + CO2 CO2 + Acyl carrier protein  (cytosol)
   Genes: fabB

1933. 3-oxoacyl-[acyl-carrier-protein] synthase (n-C14:0) (No2)
   0.0059102 prot_P0AAI5 + pmet_3OAS140 => 3-Oxotetradecanoyl-[acyl-carrier protein] + CO2 CO2 + Acyl carrier protein  (cytosol)
   Genes: fabF

1934. Fatty-acyl-ACP hydrolase (No1)
   H2O + Dodecanoyl-ACP (n-C12:0ACP) + 0.0013228 prot_P21515 => H+ + Dodecanoate (n-C12:0) + Acyl carrier protein  (cytosol)
   Genes: acpH

1935. Acyl-(acyl carrier protein):phosphate acyltransferase (C12:0) (No1)
   H+ + Phosphate + Dodecanoyl-ACP (n-C12:0ACP) + 1.8519e-07 prot_P0A6A8 + 1.8519e-07 prot_P27247 => Dodecanoly-phosphate (n-C12:0) + Acyl carrier protein  (cytosol)
   Genes: acpP and plsX

1936. Acylphosphatase (C12:0) (No1)
   Dodecanoly-phosphate (n-C12:0) + H2O + 179.212 prot_P0AB65 => 2 H+ + Phosphate + Dodecanoate (n-C12:0)  (cytosol)
   Genes: yccX

1937. Enoyl-[acyl-carrier-protein] reductase (NADH) (n-C12:0) (No1)
   H+ + Trans-Dodec-2-enoyl-[acyl-carrier protein] + NADH + 2.3343e-05 prot_P0AEK4 => NAD+ + Dodecanoyl-ACP (n-C12:0ACP)  (cytosol)
   Genes: fabI

1938. 3-hydroxyacyl-[acyl-carrier-protein] dehydratase (n-C12:0) (No2)
   1.4378e-07 prot_P0A6Q3 + pmet_3HAD120 => H2O + Trans-Dodec-2-enoyl-[acyl-carrier protein]  (cytosol)
   Genes: fabA

1939. 3-oxoacyl-[acyl-carrier-protein] reductase (n-C12:0) (reversible) (No1)
   NADP + (R)-3-Hydroxydodecanoyl-[acyl-carrier protein] + 0.00047081 prot_P0AEK2 => H+ + 3-Oxododecanoyl-[acyl-carrier protein] + NADPH  (cytosol)
   Genes: fabG

1940. 3-oxoacyl-[acyl-carrier-protein] synthase (n-C12:0) (No2)
   0.0034722 prot_P0A953 + pmet_3OAS120 => 3-Oxododecanoyl-[acyl-carrier protein] + CO2 CO2 + Acyl carrier protein  (cytosol)
   Genes: fabB

1941. Acylphosphatase (C18:1) (No1)
   H2O + Octadecanoyl-phosphate (n-C18:1) + 179.212 prot_P0AB65 => 2 H+ + Octadecenoate (n-C18:1) + Phosphate  (cytosol)
   Genes: yccX

1942. Enoyl-[acyl-carrier-protein] reductase (NADPH) (n-C18:1) (No1)
   H+ + Trans-3-cis-11-vacceoyl-[acyl-carrier protein] + NADPH + 2.3343e-05 prot_P0AEK4 => NADP + Cis-octadec-11-enoyl-[acyl-carrier protein] (n-C18:1)  (cytosol)
   Genes: fabI

1943. 3-hydroxyacyl-[acyl-carrier-protein] dehydratase (n-C18:1) (No2)
   1.4378e-07 prot_P0A6Q6 + pmet_3HAD181 => Trans-3-cis-11-vacceoyl-[acyl-carrier protein] + H2O  (cytosol)
   Genes: fabZ

1944. Fatty-acyl-ACP hydrolase (No1)
   Cis-hexadec-9-enoyl-[acyl-carrier protein] (n-C16:1) + H2O + 0.0013228 prot_P21515 => H+ + Hexadecenoate (n-C16:1) + Acyl carrier protein  (cytosol)
   Genes: acpH

1945. Acyl-(acyl carrier protein):phosphate acyltransferase (C16:1) (No1)
   H+ + Cis-hexadec-9-enoyl-[acyl-carrier protein] (n-C16:1) + Phosphate + 1.8519e-07 prot_P0A6A8 + 1.8519e-07 prot_P27247 => Hexadecanoyl-phosphate (n-C16:1) + Acyl carrier protein  (cytosol)
   Genes: acpP and plsX

1946. Acylphosphatase (C16:1) (No1)
   Hexadecanoyl-phosphate (n-C16:1) + H2O + 179.212 prot_P0AB65 => 2 H+ + Hexadecenoate (n-C16:1) + Phosphate  (cytosol)
   Genes: yccX

1947. Enoyl-[acyl-carrier-protein] reductase (NADPH) (n-C16:1) (No1)
   H+ + Trans-3-cis-9-palmitoleoyl-[acyl-carrier protein] + NADPH + 2.3343e-05 prot_P0AEK4 => Cis-hexadec-9-enoyl-[acyl-carrier protein] (n-C16:1) + NADP  (cytosol)
   Genes: fabI

1948. 3-hydroxyacyl-[acyl-carrier-protein] dehydratase (n-C16:1) (No2)
   1.4378e-07 prot_P0A6Q6 + pmet_3HAD161 => Trans-3-cis-9-palmitoleoyl-[acyl-carrier protein] + H2O  (cytosol)
   Genes: fabZ

1949. Beta-ketoacyl-ACP synthase (No2)
   pmet_KAS14 + 0.0059102 prot_P0AAI5 => Acetoacetyl-ACP + CO2 CO2 + Acyl carrier protein  (cytosol)
   Genes: fabF

1950. Malonyl-CoA-ACP transacylase (reversible) (No1)
   CoA + Malonyl-[acyl-carrier protein] + 1.7581e-07 prot_P0A6A8 + 1.7581e-07 prot_P0AAI9 => Malonyl CoA C24H33N7O19P3S + Acyl carrier protein  (cytosol)
   Genes: acpP and fabD

1951. Cyanate aminohydrolase (No1)
   3 H+ + Cyanate + Bicarbonate + 1.4378e-07 prot_P00816 => Ammonium + 2 CO2 CO2  (cytosol)
   Genes: cynS

1952. HCO3 equilibration reaction (reversible) (arm)
   H+ + Bicarbonate => pmet_HCO3E_REV  (cytosol)
   Genes: can or cynT

1953. HCO3 equilibration reaction (reversible) (No1)
   6.3131e-11 prot_P61517 + pmet_HCO3E_REV => H2O + CO2 CO2  (cytosol)
   Genes: can

1954. HCO3 equilibration reaction (reversible) (No2)
   6.3131e-11 prot_P0ABE9 + pmet_HCO3E_REV => H2O + CO2 CO2  (cytosol)
   Genes: cynT

1955. HCO3 equilibration reaction (No2)
   pmet_HCO3E + 6.3131e-11 prot_P0ABE9 => H+ + Bicarbonate  (cytosol)
   Genes: cynT

1956. Inorganic diphosphatase (arm)
   Diphosphate + H2O => pmet_PPA  (cytosol)
   Genes: ppx or umpG or ppa

1957. Inorganic diphosphatase (No1)
   pmet_PPA + 2.5253e-05 prot_P0AFL6 => H+ + 2 Phosphate  (cytosol)
   Genes: ppx

1958. Inorganic diphosphatase (No2)
   pmet_PPA + 3.6695e-07 prot_P0A840 => H+ + 2 Phosphate  (cytosol)
   Genes: umpG

1959. Inorganic diphosphatase (No3)
   pmet_PPA + 7.1225e-07 prot_P0A7A9 => H+ + 2 Phosphate  (cytosol)
   Genes: ppa

1960. NAD diphosphatase (arm)
   NAD+ + H2O => pmet_NADDP  (cytosol)
   Genes: nudC or ligA

1961. NAD diphosphatase (No1)
   pmet_NADDP + 1.4393e-05 prot_P32664 => 2 H+ + NMN C11H14N2O8P + AMP C10H12N5O7P  (cytosol)
   Genes: nudC

1962. Nicotinamide-nucleotide adenylyltransferase (arm)
   H+ + ATP + NMN C11H14N2O8P => pmet_NMNAT  (cytosol)
   Genes: nadR or nadD

1963. Nicotinamide-nucleotide adenylyltransferase (No1)
   pmet_NMNAT + 0.09992 prot_P27278 => NAD+ + Diphosphate  (cytosol)
   Genes: nadR

1964. Nicotinamide-nucleotide adenylyltransferase (No2)
   pmet_NMNAT + 5.0505e-05 prot_P0A752 => NAD+ + Diphosphate  (cytosol)
   Genes: nadD

1965. Nicotinamide-nucleotide amidase (No1)
   H2O + NMN C11H14N2O8P + 6.7751e-05 prot_P0A6G3 => Ammonium + Nicotinate D-ribonucleotide  (cytosol)
   Genes: pncC

1966. NAD diphosphatase (No2)
   pmet_NADDP + 0.0027778 prot_P15042 => 2 H+ + NMN C11H14N2O8P + AMP C10H12N5O7P  (cytosol)
   Genes: ligA

1967. Hydroxymethylpyrimidine kinase (ATP) (arm)
   ATP + 4-Amino-5-hydroxymethyl-2-methylpyrimidine => pmet_HMPK1  (cytosol)
   Genes: thiD or pdxK

1968. Hydroxymethylpyrimidine kinase (ATP) (No1)
   pmet_HMPK1 + 0.00064599 prot_P76422 => H+ + ADP + 4-Amino-2-methyl-5-phosphomethylpyrimidine  (cytosol)
   Genes: thiD

1969. Hydroxymethylpyrimidine kinase (ATP) (No2)
   pmet_HMPK1 + 8.4175e-05 prot_P40191 => H+ + ADP + 4-Amino-2-methyl-5-phosphomethylpyrimidine  (cytosol)
   Genes: pdxK

1970. Nucleoside diphosphatase  GDP  (arm)
   GDP C10H12N5O11P2 + H2O => pmet_NDP3  (cytosol)
   Genes: nudJ or yibQ

1971. Nucleoside diphosphatase  GDP  (No1)
   pmet_NDP3 + 1.8618e-07 prot_P0AEI6 => H+ + Phosphate + GMP C10H12N5O8P  (cytosol)
   Genes: nudJ

1972. Nucleoside diphosphatase  GDP  (No2)
   pmet_NDP3 + 1.8618e-07 prot_P37691 => H+ + Phosphate + GMP C10H12N5O8P  (cytosol)
   Genes: yibQ

1973. Nucleoside triphosphate pyrophosphorylase (gtp) (arm)
   H2O + GTP => pmet_NTPP2  (cytosol)
   Genes: mutT or mazG

1974. Nucleoside triphosphate pyrophosphorylase (gtp) (No1)
   0.00010893 prot_P08337 + pmet_NTPP2 => H+ + Diphosphate + GMP C10H12N5O8P  (cytosol)
   Genes: mutT

1975. Nucleoside triphosphate pyrophosphorylase (gtp) (No2)
   0.0046296 prot_P0AEY3 + pmet_NTPP2 => H+ + Diphosphate + GMP C10H12N5O8P  (cytosol)
   Genes: mazG

1976. Catalase (arm)
   2 Hydrogen peroxide => pmet_CAT  (cytosol)
   Genes: katE or katG

1977. Catalase (No1)
   pmet_CAT + 1.0684e-08 prot_P21179 => O2 + 2 H2O  (cytosol)
   Genes: katE

1978. Catalase (No2)
   pmet_CAT + 1.5432e-08 prot_P13029 => O2 + 2 H2O  (cytosol)
   Genes: katG

1979. Nucleoside-diphosphate kinase (ATP:GDP) (arm)
   ATP + GDP C10H12N5O11P2 => pmet_NDPK1  (cytosol)
   Genes: adk or ndk

1980. Nucleoside-diphosphate kinase (ATP:GDP) (No1)
   8.547e-07 prot_P69441 + pmet_NDPK1 => ADP + GTP  (cytosol)
   Genes: adk

1981. Nucleoside-diphosphate kinase (ATP:GDP) (No2)
   1.0522e-06 prot_P0A763 + pmet_NDPK1 => ADP + GTP  (cytosol)
   Genes: ndk

1982. 2,5-diketo-D-gluconate reductase (arm)
   H+ + 2,5-diketo-D-gluconate + NADPH => pmet_DKGLCNR1  (cytosol)
   Genes: dkgA or dkgB

1983. 2,5-diketo-D-gluconate reductase (No1)
   pmet_DKGLCNR1 + 3.4294e-06 prot_Q46857 => 2-Dehydro-L-gulonate + NADP  (cytosol)
   Genes: dkgA

1984. 2-dehydro-L-gulonate reductase (NADPH) (No1)
   H+ + 2-Dehydro-L-gulonate + NADPH + 9.2593e-10 prot_P37666 => L-Idonate + NADP  (cytosol)
   Genes: ghrB

1985. 2-dehydro-L-gulonate reductase (NADH) (No1)
   H+ + 2-Dehydro-L-gulonate + NADH + 1.2626e-09 prot_P37666 => NAD+ + L-Idonate  (cytosol)
   Genes: ghrB

1986. 2-Dehydro-L-gulonate reductase to gluconate (NADH) (No1)
   H+ + 2-Dehydro-L-gulonate + NADH + 1.2626e-09 prot_P37666 => NAD+ + D-Gluconate  (cytosol)
   Genes: ghrB

1987. 2-Dehydro-L-gulonate reductase to gluconate (NADPH) (No1)
   H+ + 2-Dehydro-L-gulonate + NADPH + 9.2593e-10 prot_P37666 => D-Gluconate + NADP  (cytosol)
   Genes: ghrB

1988. 2,5-diketo-D-gluconate reductase (No2)
   pmet_DKGLCNR1 + 0.00010684 prot_P30863 => 2-Dehydro-L-gulonate + NADP  (cytosol)
   Genes: dkgB

1989. Acyl-carrier protein synthase (arm)
   Apoprotein [acyl carrier protein] + CoA => pmet_ACPS1  (cytosol)
   Genes: acpS or acpT

1990. Acyl-carrier protein synthase (No1)
   pmet_ACPS1 + 0.00020886 prot_P24224 => H+ + Adenosine 3',5'-bisphosphate + Acyl carrier protein  (cytosol)
   Genes: acpS

1991. Acyl-carrier protein synthase (No2)
   pmet_ACPS1 + 0.00020886 prot_P37623 => H+ + Adenosine 3',5'-bisphosphate + Acyl carrier protein  (cytosol)
   Genes: acpT

1992. 5'-nucleotidase (AMP) (arm)
   H2O + AMP C10H12N5O7P => pmet_NTD7  (cytosol)
   Genes: yrfG or umpG or yfdR or umpH

1993. 5'-nucleotidase (AMP) (No1)
   3.6695e-07 prot_P64636 + pmet_NTD7 => Phosphate + Adenosine  (cytosol)
   Genes: yrfG

1994. 5'-nucleotidase (AMP) (No2)
   3.6695e-07 prot_P0A840 + pmet_NTD7 => Phosphate + Adenosine  (cytosol)
   Genes: umpG

1995. 5'-nucleotidase (AMP) (No3)
   3.6695e-07 prot_P76514 + pmet_NTD7 => Phosphate + Adenosine  (cytosol)
   Genes: yfdR

1996. 5'-nucleotidase (AMP) (No4)
   3.6695e-07 prot_P0AF24 + pmet_NTD7 => Phosphate + Adenosine  (cytosol)
   Genes: umpH

1997. ADPribose diphosphatase (arm)
   ADPribose C15H21N5O14P2 + H2O => pmet_ADPRDP  (cytosol)
   Genes: nudE or nudF

1998. ADPribose diphosphatase (No1)
   pmet_ADPRDP + 1.8618e-07 prot_P45799 => 2 H+ + Alpha-D-Ribose 5-phosphate + AMP C10H12N5O7P  (cytosol)
   Genes: nudE

1999. ADPribose diphosphatase (No2)
   pmet_ADPRDP + 2.3742e-06 prot_Q93K97 => 2 H+ + Alpha-D-Ribose 5-phosphate + AMP C10H12N5O7P  (cytosol)
   Genes: nudF

2000. Nucleoside triphosphate pyrophosphorylase (atp) (arm)
   ATP + H2O => pmet_NTPP6  (cytosol)
   Genes: mazG or ycaO

2001. Nucleoside triphosphate pyrophosphorylase (atp) (No1)
   0.0046296 prot_P0AEY3 + pmet_NTPP6 => H+ + Diphosphate + AMP C10H12N5O7P  (cytosol)
   Genes: mazG

2002. Nucleoside triphosphate pyrophosphorylase (atp) (No2)
   pmet_NTPP6 + 0.0046296 prot_P75838 => H+ + Diphosphate + AMP C10H12N5O7P  (cytosol)
   Genes: ycaO

2003. Nucleoside-triphosphatase (GTP) (arm)
   H2O + GTP => pmet_NTP3  (cytosol)
   Genes: selB or argK or yjiA or rsgA or hypB or yeiR or hflX

2004. Nucleoside-triphosphatase (GTP) (No1)
   pmet_NTP3 + 0.00012077 prot_P14081 => H+ + Phosphate + GDP C10H12N5O11P2  (cytosol)
   Genes: selB

2005. Nucleoside-triphosphatase (GTP) (No2)
   pmet_NTP3 + 0.00012077 prot_P27254 => H+ + Phosphate + GDP C10H12N5O11P2  (cytosol)
   Genes: argK

2006. Nucleoside-triphosphatase (GTP) (No3)
   pmet_NTP3 + 0.00012077 prot_P24203 => H+ + Phosphate + GDP C10H12N5O11P2  (cytosol)
   Genes: yjiA

2007. Nucleoside-triphosphatase (GTP) (No4)
   pmet_NTP3 + 0.00086806 prot_P39286 => H+ + Phosphate + GDP C10H12N5O11P2  (cytosol)
   Genes: rsgA

2008. Nucleoside-triphosphatase (GTP) (No5)
   pmet_NTP3 + 0.00012077 prot_P0AAN3 => H+ + Phosphate + GDP C10H12N5O11P2  (cytosol)
   Genes: hypB

2009. Nucleoside-triphosphatase (GTP) (No6)
   pmet_NTP3 + 0.00012077 prot_P33030 => H+ + Phosphate + GDP C10H12N5O11P2  (cytosol)
   Genes: yeiR

2010. Nucleoside-triphosphatase (GTP) (No7)
   pmet_NTP3 + 0.00012077 prot_P25519 => H+ + Phosphate + GDP C10H12N5O11P2  (cytosol)
   Genes: hflX

2011. NADH dehydrogenase (ubiquinone-8 ) (arm)
   H+ + Ubiquinone-8 + NADH => pmet_NADH5  (cytosol)
   Genes: yieF or ndh or kefF or wrbA

2012. NADH dehydrogenase (ubiquinone-8 ) (No1)
   1.0684e-05 prot_P0AGE6 + pmet_NADH5 => NAD+ + Ubiquinol-8  (cytosol)
   Genes: yieF

2013. NADH dehydrogenase (ubiquinone-8 ) (No2)
   2.3742e-07 prot_P00393 + pmet_NADH5 => NAD+ + Ubiquinol-8  (cytosol)
   Genes: ndh

2014. NADH dehydrogenase (ubiquinone-8 ) (No3)
   3.1211e-05 prot_P0A754 + pmet_NADH5 => NAD+ + Ubiquinol-8  (cytosol)
   Genes: kefF

2015. NADH dehydrogenase (ubiquinone-8 ) (No4)
   3.1211e-05 prot_P0A8G6 + pmet_NADH5 => NAD+ + Ubiquinol-8  (cytosol)
   Genes: wrbA

2016. Glucarate dehydratase (arm)
   D-Glucarate => pmet_GLCRD  (cytosol)
   Genes: gudX or gudD

2017. Glucarate dehydratase (No1)
   pmet_GLCRD + 7.9365e-06 prot_Q46915 => 5-Dehydro-4-deoxy-D-glucarate + H2O  (cytosol)
   Genes: gudX

2018. 5-dehydro-4-deoxyglucarate aldolase (No1)
   5-Dehydro-4-deoxy-D-glucarate + 1.0175e-05 prot_P23522 => 2-Hydroxy-3-oxopropanoate + Pyruvate  (cytosol)
   Genes: garL

2019. Glucarate dehydratase (No2)
   pmet_GLCRD + 7.9365e-06 prot_P0AES2 => 5-Dehydro-4-deoxy-D-glucarate + H2O  (cytosol)
   Genes: gudD

2020. 5'-nucleotidase (dGMP) (arm)
   H2O + DGMP C10H12N5O7P => pmet_NTD8pp  (periplasm)
   Genes: aphA or ushA

2021. Cytochrome oxidase bd (ubiquinol-8: 2 protons) (periplasm) (arm)
   2 H+ + 0.5 O2 + Ubiquinol-8 => pmet_CYTBDpp  (cytosol)
   Genes: (appC and appB) or (cydA and cydB and cydX)

2022. Undecaprenyl-diphosphatase (periplasm) (arm)
   Undecaprenyl diphosphate + H2O => pmet_UDCPDPpp  (periplasm)
   Genes: bacA or pgpB or ybjG

2023. Alanyl aminopeptidase (cys-gly) (arm)
   Cys Gly C5H10N2O3S + H2O => pmet_AMPTASECG  (cytosol)
   Genes: pepB or pepN or pepA or pepD

2024. Alanyl aminopeptidase (cys-gly) (No1)
   pmet_AMPTASECG + 2.924e-07 prot_P37095 => L-Cysteine + Glycine  (cytosol)
   Genes: pepB

2025. Alanyl aminopeptidase (cys-gly) (No2)
   pmet_AMPTASECG + 7.8468e-07 prot_P04825 => L-Cysteine + Glycine  (cytosol)
   Genes: pepN

2026. Alanyl aminopeptidase (cys-gly) (No3)
   pmet_AMPTASECG + 1.3889e-05 prot_P68767 => L-Cysteine + Glycine  (cytosol)
   Genes: pepA

2027. Alanyl aminopeptidase (cys-gly) (No4)
   pmet_AMPTASECG + 2.193e-07 prot_P15288 => L-Cysteine + Glycine  (cytosol)
   Genes: pepD

2028. N-Acetyl-D-glucosamine(anhydrous)N-Acetylmuramyl-tetrapeptide amidase (periplasm) (arm)
   H2O + N-Acetyl-D-glucosamine(anhydrous)N-Acetylmuramyl-tetrapeptide => pmet_AGM4PApp  (periplasm)
   Genes: amiA or amiC or amiB or amiD

2029. Ferroxidase (arm)
   4 Fe2+ + 4 H+ + O2 => pmet_FEROpp  (periplasm)
   Genes: cueO or bfr

2030. Phospho-L-threonine phosphatase (periplasmic) (arm)
   H2O + L-Threonine O-3-phosphate => pmet_PTHRpp  (periplasm)
   Genes: aphA or phoA

2031. Ribose 5-phosphate phosphatase (arm)
   H2O + Alpha-D-Ribose 5-phosphate => pmet_R5PPpp  (periplasm)
   Genes: aphA or phoA

2032. Phospho-L-serine phosphatase (periplasmic) (arm)
   H2O + O-Phospho-L-serine => pmet_PSP_Lpp  (periplasm)
   Genes: aphA or phoA

2033. GDP diphosphokinase (arm)
   ATP + GDP C10H12N5O11P2 => pmet_GDPDPK  (cytosol)
   Genes: relA or spoT

2034. GDP diphosphokinase (No1)
   2.1872e-06 prot_P0AG20 + pmet_GDPDPK => H+ + Guanosine 3',5'-bis(diphosphate) + AMP C10H12N5O7P  (cytosol)
   Genes: relA

2035. Guanosine-3',5'-bis(diphosphate) 3'-diphosphatase (No1)
   H2O + Guanosine 3',5'-bis(diphosphate) + 2.1872e-06 prot_P0AG24 => GDP C10H12N5O11P2 + Diphosphate  (cytosol)
   Genes: spoT

2036. GDP diphosphokinase (No2)
   2.1872e-06 prot_P0AG24 + pmet_GDPDPK => H+ + Guanosine 3',5'-bis(diphosphate) + AMP C10H12N5O7P  (cytosol)
   Genes: spoT

2037. 5'-nucleotidase (XMP) (arm)
   H2O + Xanthosine 5'-phosphate => pmet_NTD10pp  (periplasm)
   Genes: aphA or ushA

2038. 5'-nucleotidase (dUMP) (arm)
   DUMP C9H11N2O8P + H2O => pmet_NTD1pp  (periplasm)
   Genes: ushA or aphA

2039. 5'-nucleotidase (UMP) (arm)
   H2O + UMP C9H11N2O9P => pmet_NTD2pp  (periplasm)
   Genes: ushA or aphA or phoA

2040. 5'-nucleotidase (dCMP) (arm)
   H2O + DCMP C9H12N3O7P => pmet_NTD3pp  (periplasm)
   Genes: ushA or aphA

2041. 5'-nucleotidase (CMP) (arm)
   H2O + CMP C9H12N3O8P => pmet_NTD4pp  (periplasm)
   Genes: aphA or ushA or phoA

2042. 5'-nucleotidase (dTMP) (arm)
   H2O + DTMP C10H13N2O8P => pmet_NTD5pp  (periplasm)
   Genes: aphA or ushA

2043. 5'-nucleotidase (dAMP) (arm)
   H2O + DAMP C10H12N5O6P => pmet_NTD6pp  (periplasm)
   Genes: ushA or aphA

2044. 5'-nucleotidase (AMP) (arm)
   H2O + AMP C10H12N5O7P => pmet_NTD7pp  (periplasm)
   Genes: aphA or ushA or phoA

2045. 5'-nucleotidase (GMP) (arm)
   H2O + GMP C10H12N5O8P => pmet_NTD9pp  (periplasm)
   Genes: aphA or ushA or phoA

2046. 5'-nucleotidase (dIMP) (periplasm) (arm)
   H2O + DIMP C10H12N4O7P => pmet_NTD12pp  (periplasm)
   Genes: ushA or aphA

2047. 3'-nucleotidase (AMP) (periplasm) (arm)
   H2O + 3 AMP C10H12N5O7P => pmet_3NTD7pp  (periplasm)
   Genes: cpdB or phoA

2048. 3'-nucleotidase (CMP) (periplasm) (arm)
   H2O + 3 CMP C9H12N3O8P => pmet_3NTD4pp  (periplasm)
   Genes: phoA or cpdB or phoA

2049. 3'-nucleotidase (UMP) (periplasm) (arm)
   H2O + 3 UMP C9H11N2O9P => pmet_3NTD2pp  (periplasm)
   Genes: cpdB or phoA

2050. 3'-nucleotidase (GMP) (periplasm) (arm)
   H2O + Guanosine 3 phosphate C10H12N5O8P => pmet_3NTD9pp  (periplasm)
   Genes: cpdB or phoA

2051. 5'-nucleotidase (IMP) (arm)
   H2O + IMP C10H11N4O8P => pmet_NTD11pp  (periplasm)
   Genes: ushA or aphA

2052. Glycerol 2-phosphate phosphatase (periplasmic) (arm)
   H2O + Glycerol 2-phosphate => pmet_G2PPpp  (periplasm)
   Genes: aphA or phoA

2053. N-Acetyl-D-glucosamine(anhydrous)N-Acetylmuramyl-tripeptide amidase (periplasm) (arm)
   H2O + N-Acetyl-D-glucosamine(anhydrous)N-Acetylmuramyl-tripeptide => pmet_AGM3PApp  (periplasm)
   Genes: amiC or amiB or amiA or amiD

2054. Nucleoside-triphosphatase (ATP) (arm)
   ATP + H2O => pmet_NTP1  (cytosol)
   Genes: hscC or rsgA

2055. Nucleoside-triphosphatase (ATP) (No1)
   pmet_NTP1 + 1.615e-05 prot_P77319 => H+ + ADP + Phosphate  (cytosol)
   Genes: hscC

2056. Nucleoside-triphosphatase (ATP) (No2)
   1.615e-05 prot_P39286 + pmet_NTP1 => H+ + ADP + Phosphate  (cytosol)
   Genes: rsgA

2057. Aldehyde dehydrogenase (propanal, NADP) (arm)
   NADP + H2O + Propanal => pmet_ALDD3y  (cytosol)
   Genes: ahr or aldB or yqhD

2058. Aldehyde dehydrogenase (propanal, NADP) (No1)
   4.4444e-06 prot_P27250 + pmet_ALDD3y => 2 H+ + Propionate (n-C3:0) + NADPH  (cytosol)
   Genes: ahr

2059. Aldehyde dehydrogenase (propanal, NADP) (No2)
   0.00013419 prot_P37685 + pmet_ALDD3y => 2 H+ + Propionate (n-C3:0) + NADPH  (cytosol)
   Genes: aldB

2060. Aldehyde dehydrogenase (propanal, NADP) (No3)
   3.3069e-06 prot_Q46856 + pmet_ALDD3y => 2 H+ + Propionate (n-C3:0) + NADPH  (cytosol)
   Genes: yqhD

2061. L-cysteine sulfinic acid desulfurase (arm)
   2 H+ + 3-Sulfino-L-alanine => pmet_CYSSADS  (cytosol)
   Genes: csdA or sufS

2062. L-cysteine sulfinic acid desulfurase (No1)
   pmet_CYSSADS + 3.382e-05 prot_Q46925 => L-Alanine + Sulfur dioxide  (cytosol)
   Genes: csdA

2063. L-cysteine sulfinic acid desulfurase (No2)
   pmet_CYSSADS + 3.382e-05 prot_P77444 => L-Alanine + Sulfur dioxide  (cytosol)
   Genes: sufS

2064. Glucose-1-phosphatase (arm)
   H2O + D-Glucose 1-phosphate => pmet_G1PPpp  (periplasm)
   Genes: agp or phoA

2065. Aminopeptidase (pro-gly) (arm)
   L-Prolinylglycine + H2O => pmet_AMPTASEPG  (cytosol)
   Genes: pepA or pepB or pepN or pepD

2066. Aminopeptidase (pro-gly) (No1)
   1.3889e-05 prot_P68767 + pmet_AMPTASEPG => Glycine + L-Proline  (cytosol)
   Genes: pepA

2067. Proline dehydrogenase (q8) (No1)
   Ubiquinone-8 + L-Proline + 9.5785e-06 prot_P09546 => H+ + Ubiquinol-8 + 1-Pyrroline-5-carboxylate  (cytosol)
   Genes: putA

2068. 1-pyrroline-5-carboxylate dehydrogenase (No1)
   NAD+ + 1-Pyrroline-5-carboxylate + 2 H2O + 5.3833e-05 prot_P09546 => H+ + L-Glutamate + NADH  (cytosol)
   Genes: putA

2069. Pyrroline-5-carboxylate reductase (No1)
   2 H+ + 1-Pyrroline-5-carboxylate + NADPH + 6.9444e-08 prot_P0A9L8 => NADP + L-Proline  (cytosol)
   Genes: proC

2070. Aminopeptidase (pro-gly) (No2)
   2.924e-07 prot_P37095 + pmet_AMPTASEPG => Glycine + L-Proline  (cytosol)
   Genes: pepB

2071. Aminopeptidase (pro-gly) (No3)
   7.8468e-07 prot_P04825 + pmet_AMPTASEPG => Glycine + L-Proline  (cytosol)
   Genes: pepN

2072. Aminopeptidase (pro-gly) (No4)
   2.193e-07 prot_P15288 + pmet_AMPTASEPG => Glycine + L-Proline  (cytosol)
   Genes: pepD

2073. Cardiolipin synthase (periplasmic, n-C18:0) (arm)
   2 Phosphatidylglycerol (dioctadecanoyl, n-C18:0) => pmet_CLPNS180pp  (periplasm)
   Genes: clsA or clsB

2074. Cardiolipin synthase (periplasmic, n-C18:1) (arm)
   2 Phosphatidylglycerol (dioctadec-11-enoyl, n-C18:1) => pmet_CLPNS181pp  (periplasm)
   Genes: clsA or clsB

2075. Cardiolipin synthase (periplasmic, n-C12:0) (arm)
   2 Phosphatidylglycerol (didodecanoyl, n-C12:0) => pmet_CLPNS120pp  (periplasm)
   Genes: clsB or clsA

2076. Phosphatidylglycerol phosphate phosphatase (periplasm, n-C14:0) (arm)
   H2O + Phosphatidylglycerophosphate (ditetradecanoyl, n-C14:0) => pmet_PGPP140pp  (periplasm)
   Genes: pgpA or pgpB

2077. Phosphatidylglycerol phosphate phosphatase (periplasm, n-C14:1) (arm)
   H2O + Phosphatidylglycerophosphate (ditetradec-7-enoyl, n-C14:1) => pmet_PGPP141pp  (periplasm)
   Genes: pgpA or pgpB

2078. Phosphatidylglycerol phosphate phosphatase (periplasm, n-C16:0) (arm)
   H2O + Phosphatidylglycerophosphate (dihexadecanoyl, n-C16:0) => pmet_PGPP160pp  (periplasm)
   Genes: pgpA or pgpB

2079. Phosphatidylglycerol phosphate phosphatase (periplasm, n-C18:0) (arm)
   H2O + Phosphatidylglycerophosphate (dioctadecanoyl, n-C18:0) => pmet_PGPP180pp  (periplasm)
   Genes: pgpA or pgpB

2080. Cardiolipin synthase (periplasmic, n-C16:0) (arm)
   2 Phosphatidylglycerol (dihexadecanoyl, n-C16:0) => pmet_CLPNS160pp  (periplasm)
   Genes: clsB or clsA

2081. Cardiolipin synthase (periplasmic, n-C16:1) (arm)
   2 Phosphatidylglycerol (dihexadec-9-enoyl, n-C16:1) => pmet_CLPNS161pp  (periplasm)
   Genes: clsA or clsB

2082. Hydrogenase (ubiquinone-8: 2 protons) (periplasm) (arm)
   2 H+ + Ubiquinone-8 + Hydrogen => pmet_HYD1pp  (cytosol)
   Genes: (hybA and hybC and hybO and hybB) or (hyaC and hyaB and hyaA) or (hycE and hycB and hycD and hycC and hycF and hycG)

2083. Hydrogenase (ubiquinone-8: 2 protons) (periplasm) (No3)
   pmet_HYD1pp [cytosol] + 7.8616e-06 prot_P0AAK1 [cytosol] + 7.8616e-06 prot_P16429 [cytosol] + 7.8616e-06 prot_P16430 [cytosol] + 7.8616e-06 prot_P16431 [cytosol] + 7.8616e-06 prot_P16432 [cytosol] + 7.8616e-06 prot_P16433 [cytosol] => 2 H+ [periplasm] + Ubiquinol-8 [cytosol]
   Genes: hycE and hycB and hycD and hycC and hycF and hycG

2084. Murein D,D-carboxypeptidase (murein5px4p) (periplasm) (arm)
   H2O + Two disacharide linked murein units, pentapeptide crosslinked tetrapeptide (A2pm->D-ala) (middle of chain) => pmet_MDDCP1pp  (periplasm)
   Genes: ampH or dacC or dacA or dacB or dacD or yfeW

2085. Murein crosslinking transpeptidase 1A:(A2pm->D-ala) (periplasm) (arm)
   Two linked disacharide pentapeptide murein units (uncrosslinked, middle of chain) => pmet_MCTP1App  (periplasm)
   Genes: (ftsI and mrdA and mrcA) or (ftsI and mrdA and mrcB)

2086. Murein crosslinking transpeptidase 1A:(A2pm->D-ala) (periplasm) (arm)
   Three linked disacharide pentapeptide murein units (uncrosslinked, middle of chain) => pmet_MCTP2App  (periplasm)
   Genes: (ftsI and mrdA and mrcA) or (ftsI and mrdA and mrcB)

2087. Murein crosslinking transpeptidase 1B:(A2pm->A2pm) (periplasm) (arm)
   Two linked disacharide pentapeptide murein units (uncrosslinked, middle of chain) => pmet_MCTP1Bpp  (periplasm)
   Genes: ldtE or ldtD

2088. Murein D,D-carboxypeptidase (murein5px4px4p) (periplasm) (arm)
   H2O + Three disacharide linked murein units (pentapeptide crosslinked tetrapeptide (A2pm->D-ala) tetrapeptide corsslinked tetrapeptide (A2pm->D-ala)) (middle of chain) => pmet_MDDCP2pp  (periplasm)
   Genes: yfeW or dacC or dacA or dacB or dacD or ampH

2089. Murein D,D-carboxypeptidase (murein5p5p) (periplasm) (arm)
   Two linked disacharide pentapeptide murein units (uncrosslinked, middle of chain) + H2O => pmet_MDDCP3pp  (periplasm)
   Genes: yfeW or dacC or dacA or dacB or dacD or ampH

2090. Murein L,D-carboxypeptidase (murein5px4p) (periplasm) (arm)
   H2O + Two disacharide linked murein units, pentapeptide crosslinked tetrapeptide (A2pm->D-ala) (middle of chain) => pmet_MLDCP1App  (periplasm)
   Genes: ldtE or ldtA or ldtD or ldtC or ldtB

2091. Murein L,D-carboxypeptidase (murein5p5p) (periplasm) (arm)
   Two linked disacharide pentapeptide murein units (uncrosslinked, middle of chain) + H2O => pmet_MLDCP2App  (periplasm)
   Genes: ldtD or ldtE or ldtC or ldtB or ldtA

2092. Phosphatidylglycerol phosphate phosphatase (periplasm, n-C14:0) (arm)
   H2O + Phosphatidylglycerophosphate (didodecanoyl, n-C12:0) => pmet_PGPP120pp  (periplasm)
   Genes: pgpA or pgpB

2093. Phosphatidylglycerol phosphate phosphatase (periplasm, n-C18:1) (arm)
   H2O + Phosphatidylglycerophosphate (dioctadec-11-enoyl, n-C18:1) => pmet_PGPP181pp  (periplasm)
   Genes: pgpA or pgpB

2094. Murein D,D-carboxypeptidase (murein5p3p) (periplasm) (arm)
   H2O + Two linked disacharide pentapeptide and tripeptide murein units (uncrosslinked, middle of chain) => pmet_MDDCP5pp  (periplasm)
   Genes: yfeW or dacC or dacA or dacB or dacD or ampH

2095. Murein lytic transglycosylase (murein3p3p) (periplasm) (arm)
   Two linked disacharide tripeptide murein units (uncrosslinked, middle of chain) => pmet_MLTGY3pp  (periplasm)
   Genes: mltD or mltC or mltB or slt or mltA or emtA or mltF or mltG

2096. Murein L,D-carboxypeptidase (murein4p3p) (periplasm) (arm)
   H2O + Two linked disacharide tetrapeptide and tripeptide murein units (uncrosslinked, middle of chain) => pmet_MLDCP2Bpp  (periplasm)
   Genes: ldtE or ldtB or ldtC or ldtA or ldtD

2097. Murein D,D-carboxypeptidase (murein5p4p) (periplasm) (arm)
   H2O + Two linked disacharide pentapeptide and tetrapeptide murein units (uncrosslinked, middle of chain) => pmet_MDDCP4pp  (periplasm)
   Genes: yfeW or dacC or dacA or dacB or dacD or ampH

2098. Cardiolipin synthase (periplasmic, n-C14:0) (arm)
   2 Phosphatidylglycerol (ditetradecanoyl, n-C14:0) => pmet_CLPNS140pp  (periplasm)
   Genes: clsA or clsB

2099. Cardiolipin synthase (periplasmic, n-C14:1) (arm)
   2 Phosphatidylglycerol (ditetradec-7-enoyl, n-C14:1) => pmet_CLPNS141pp  (periplasm)
   Genes: clsA or clsB

2100. Murein D,D-endopeptidase (murein5px4p) (periplasm) (arm)
   H2O + Two disacharide linked murein units, pentapeptide crosslinked tetrapeptide (A2pm->D-ala) (middle of chain) => pmet_MDDEP3pp  (periplasm)
   Genes: mepH or mepS or mepA or dacB or pbpG or ampH or mepM

2101. Murein D,D-endopeptidase (murein4px4px4p) (periplasm) (arm)
   H2O + Three disacharide linked murein units (tetrapeptide crosslinked tetrapeptide (A2pm->D-ala) & tetrapeptide corsslinked tetrapeptide (A2pm->D-ala)) (middle of chain) => pmet_MDDEP4pp  (periplasm)
   Genes: mepH or ampH or mepA or dacB or pbpG or mepS or mepM

2102. Murein lytic transglycosylase (murein4p4p) (periplasm) (arm)
   Two linked disacharide tetrapeptide murein units (uncrosslinked, middle of chain) => pmet_MLTGY1pp  (periplasm)
   Genes: mltD or emtA or mltA or mltC or slt or mltB or mltF or mltG

2103. Murein L,D-carboxypeptidase (murein5px3p) (periplasm) (arm)
   H2O + Two disacharide linked murein units, pentapeptide corsslinked tripeptide (A2pm->A2pm) (middle of chain) => pmet_MLDCP3App  (periplasm)
   Genes: ldtE or ldtA or ldtD or ldtC or ldtB

2104. Murein L,D-carboxypeptidase (murein4p4p) (periplasm) (arm)
   H2O + Two linked disacharide tetrapeptide murein units (uncrosslinked, middle of chain) => pmet_MLDCP1Bpp  (periplasm)
   Genes: ldtE or ldtA or ldtD or ldtC or ldtB

2105. Phosphatidylglycerol phosphate phosphatase (periplasm, n-C16:1) (arm)
   H2O + Phosphatidylglycerophosphate (dihexadec-9-enoyl, n-C16:1) => pmet_PGPP161pp  (periplasm)
   Genes: pgpA or pgpB

2106. Murein lytic transglycosylase (murein4p3p) (periplasm) (arm)
   Two linked disacharide tetrapeptide and tripeptide murein units (uncrosslinked, middle of chain) => pmet_MLTGY2pp  (periplasm)
   Genes: mltD or emtA or mltA or mltC or slt or mltB or mltF or mltG

2107. Murein lytic transglycosylase (murein4px4p4p) (periplasm) (arm)
   Three disacharide linked murein units (tetrapeptide crosslinked tetrapeptide (A2pm->D-ala), one uncrosslinked tetrapaptide) (middle of chain) => pmet_MLTGY4pp  (periplasm)
   Genes: mltD or mltC or mltB or slt or mltA or emtA or mltF or mltG

2108. Murein D,D-endopeptidase (murein4px4p) (periplasm) (arm)
   H2O + Two disacharide linked murein units, tetrapeptide corsslinked tetrapeptide (A2pm->D-ala) (middle of chain) => pmet_MDDEP1pp  (periplasm)
   Genes: mepS or mepH or mepA or dacB or pbpG or mepM or ampH